Amino sugar and nucleotide sugar metabolism in Metaclostridioides mangenotii
Subsystem of 1540.0 (lanl/friendlyNets), a genome-scale metabolic model of Metaclostridioides mangenotii. It holds 8 reactions and 5 genes.
The model file names no subsystems; reactions are grouped by the subsystem or pathway that their identifiers have in BiGG, VMH, KEGG or MetaCyc, so a group may be only a fragment of its pathway.

1. UDP-N-acetylmuramate:NADP+ oxidoreductase (rxn02285_c0), EC 1.1.1.158, 1.3.1.98
   NADP + UDP-MurNAc ⇌ UDP-N-acetylglucosamine enolpyruvate + NADPH + H+  (cytosol)
   Genes: WP_216466618.1

2. Acetyl-CoA:D-glucosamine-1-phosphate N-acetyltransferase (rxn03638_c0), EC 2.3.1.157
   D-Glucosamine1-phosphate + Acetyl-CoA → N-Acetyl-D-glucosamine1-phosphate + CoA + H+  (cytosol)
   Genes: WP_257430732.1 and WP_257430732.1

3. UTP:N-acetyl-alpha-D-glucosamine-1-phosphate uridylyltransferase (rxn00293_c0), EC 2.7.7.23
   UTP + N-Acetyl-D-glucosamine1-phosphate → PPi + UDP-N-acetylglucosamine  (cytosol)
   Genes: WP_257430732.1 and WP_257430732.1

4. UDP-N-acetyl-D-glucosamine 2-epimerase (rxn00292_c0), EC 3.2.1.183, 5.1.3.14
   H2O + UDP-N-acetylglucosamine → N-Acetyl-D-mannosamine + UDP  (cytosol)
   Genes: WP_257431264.1

5. UDP-N-acetyl-D-glucosamine 2-epimerase (rxn00297_c0), EC 5.1.3.14
   UDP-N-acetylglucosamine ⇌ UDP-N-acetyl-D-mannosamine  (cytosol)
   Genes: WP_257431264.1

6. Phosphoenolpyruvate:UDP-N-acetyl-D-glucosamine 1-carboxyvinyl-transferase (rxn00461_c0), EC 2.5.1.7
   UDP-N-acetylglucosamine + Phosphoenolpyruvate → Phosphate + UDP-N-acetylglucosamine enolpyruvate  (cytosol)
   Genes: WP_216467538.1

7. UDP-N-acetyl-D-glucosamine 4-epimerase (rxn00295_c0), EC 5.1.3.2, 5.1.3.7
   UDP-N-acetylglucosamine → UDP-N-acetyl-D-galactosamine  (cytosol)

8. D-Glucosamine 1-phosphate 1,6-phosphomutase (rxn01485_c0), EC 5.4.2.10
   D-Glucosamine1-phosphate ⇌ D-Glucosamine phosphate  (cytosol)
   Genes: WP_257432502.1

Genes: WP_257431264.1, WP_216466618.1, WP_216467538.1, WP_257430732.1, WP_257432502.1